Glutathione metabolism in Homo sapiens
Subsystem of blankName (saracardoso/Metabolic_Models), a genome-scale metabolic model of Homo sapiens. It holds 17 reactions and 33 genes.

1. MAR03933, EC 1.1.1.284
   formylglutathione + H+ + NADH ⇌ hydroxymethylglutathione + NAD+  (cytosol)
   Genes: ADH5
   Evidence: PMID 18288723

2. MAR03937, EC 3.1.2.12
   formylglutathione + H2O → formate + GSH + H+  (cytosol)
   Genes: ESD
   Evidence: PMID 18288723

3. MAR04116, EC 1.11.1.9, 1.11.1.15
   2 GSH + H2O2 → GSSG + 2 H2O  (cytosol)
   Genes: GPX7 or PRDX1 or PRDX6 or PRDX5 or GPX8 or PRDX3 or GPX4 or PRDX2 or GPX2 or GPX6 or GPX3 or GPX5 or GPX1
   Evidence: PMID 12427732, 2229017, 25178, 28781, 4209402, 6882790, 7437054 Closed in the default model.

4. MAR03868, EC 1.8.1.7
   GSSG + H+ + NADH → 2 GSH + NAD+  (cytosol)
   Genes: GSR
   Evidence: PMID 10781871, 12821209, 237878, 31912, 4380255, 8981046, 9621574 Closed in the default model.

5. MAR04175, EC 2.3.2.2, 3.4.11.4
   GSH + H2O → cys-gly + glutamate  (cytosol)
   Genes: GGT5 or GGT1 or GGTLC2 or GGT7 or GGT2P or GGT6 or GGTLC3
   Evidence: PMID 1968061, 3511062 Closed in the default model.

6. MAR04328, EC 3.4.11.1, 3.4.11.2
   cys-gly + H2O → cysteine + glycine  (cytosol)
   Genes: LAP3 or NPEPPS or ANPEP
   Evidence: PMID 16189153, 9751082

7. MAR04324, EC 6.3.2.2
   ATP + cysteine + glutamate → ADP + gamma-glutamyl-cysteine + H+ + Pi  (cytosol)
   Genes: GCLC and GCLM
   Evidence: PMID 10218110, 10978506

8. MAR04326, EC 6.3.2.3
   ATP + gamma-glutamyl-cysteine + glycine → ADP + GSH + H+ + Pi  (cytosol)
   Genes: GSS
   Evidence: PMID 10978506, 11080313, 2888673 Closed in the default model.

9. MAR08769, EC 2.3.2.2
   alanine [cytosol] + GSH [cytosol] → (5-L-glutamyl)-L-amino acid [extracellular] + cys-gly [extracellular]
   Genes: GGT5 or GGT1 or GGTLC2 or GGT7 or GGT2P or GGTLC1 or GGT6 Closed in the default model.

10. MAR08770, EC 2.3.2.4
   (5-L-glutamyl)-L-amino acid [extracellular] → 5-oxoproline [cytosol] + alanine [cytosol]
   Genes: GGCT or GGACT

11. MAR03889, EC 3.5.2.9
   5-oxoproline + ATP + 2 H2O → ADP + glutamate + H+ + Pi  (cytosol)
   Genes: OPLAH
   Evidence: PMID 10078874, 9516961

12. MAR04329, EC 3.4.11.1, 3.4.11.2
   cys-gly + H2O → cysteine + glycine  (extracellular)
   Genes: LAP3 or NPEPPS or ANPEP
   Evidence: PMID 16189153, 9751082 Closed in the default model.

13. MAR04708, EC 2.3.2.4
   gamma-glutamyl-cysteine → 5-oxoproline + cysteine  (cytosol)
   Genes: GGCT or GGACT
   Evidence: PMID 6137189

14. MAR04120, EC 1.11.1.9, 1.11.1.15
   2 GSH + H2O2 → GSSG + 2 H2O  (extracellular)
   Genes: GPX7 or PRDX1 or PRDX6 or PRDX5 or GPX8 or PRDX3 or GPX4 or PRDX2 or GPX2 or GPX6 or GPX3 or GPX5 or GPX1
   Evidence: PMID 12427732, 2229017, 25178, 28781, 4209402, 6882790, 7437054 Closed in the default model.

15. MAR04176, EC 2.3.2.2, 3.4.11.4
   GSH + H2O → cys-gly + glutamate  (extracellular)
   Genes: GGT5 or GGT1 or GGTLC2 or GGT7 or GGT2P or GGT6 or GGTLC3
   Evidence: PMID 1968061, 3511062 Closed in the default model.

16. MAR03869, EC 1.8.1.7
   GSSG + H+ + NADH → 2 GSH + NAD+  (mitochondria)
   Genes: GSR
   Evidence: PMID 10781871, 12821209, 237878, 31912, 4380255, 8981046, 9621574

17. MAR04121, EC 1.11.1.9, 1.11.1.15
   2 GSH + H2O2 → GSSG + 2 H2O  (mitochondria)
   Genes: GPX7 or PRDX1 or PRDX6 or PRDX5 or GPX8 or PRDX3 or GPX4 or PRDX2 or GPX2 or GPX6 or GPX3 or GPX5 or GPX1
   Evidence: PMID 12427732, 2229017, 25178, 28781, 4209402, 6882790, 7437054 Closed in the default model.

Genes: GSR, OPLAH, ADH5, ESD, GPX7, PRDX1, PRDX6, PRDX5, GPX8, PRDX3, GPX4, PRDX2, GPX2, GPX6, GPX3, GPX5, GPX1, GGT5, GGT1, GGTLC2, GGT7, GGT2P, GGT6, GGTLC3, GCLC, GCLM, GSS, LAP3, NPEPPS, ANPEP, GGCT, GGACT, GGTLC1